output_pathwaytools_CFT073 (PaulineGHG/aucomana): ethylene biosynthesis III (microbes)
Organism: an organism or community that the file does not name
3 reactions and 3 genes.

1. Fenton reaction (RXN-12540)
   hydrogen peroxide + Fe2+ => hydroxyl radical + OH- + Fe3+  (cytosol)

2. RXN-12541
   2 dioxygen + 2 Fe2+ => 2 superoxide + 2 Fe3+  (cytosol)

3. Superoxide dismutase [Cu-Zn] precursor (SUPEROX-DISMUT-RXN)
   2 superoxide + 2 H+ => hydrogen peroxide + dioxygen  (cytosol)
   Genes: (c2038) or (c4859) or (c2050)